# Nitrogen cycle - Mycolicibacterium rhodesiae
KEGG pathway mrh01310
Organism: Mycolicibacterium rhodesiae (Prokaryotes > Bacteria > Actinomycetota > Mycolicibacterium)
Projected from a reference pathway through KEGG orthologs, so not all of it need apply to this organism.
Class: Pathway map

Dissimilatory nitrate reduction, nitrate => ammonia (module M00530, complete in this genome)
1. Nitrate => Nitrite. Nitrite + Acceptor + H2O <=> Nitrate + Reduced acceptor (R00798, EC 1.7.99.-). Catalysed by nitrate reductase / nitrite oxidoreductase, alpha subunit: MycrhN_6026; nitrate reductase / nitrite oxidoreductase, beta subunit: MycrhN_6025; nitrate reductase gamma subunit: MycrhN_6023. Alternatively: Nitrate + Hydroquinone <=> Nitrite + Quinone + H2O (R09497, EC 1.7.5.1). Catalysed by nitrate reductase / nitrite oxidoreductase, alpha subunit: MycrhN_6026; nitrate reductase / nitrite oxidoreductase, beta subunit: MycrhN_6025; nitrate reductase gamma subunit: MycrhN_6023.
2. Nitrite => Ammonia. Ammonia + 3 NAD+ + 2 H2O <=> Nitrite + 3 NADH + 3 H+ (R00787, EC 1.7.1.15). Catalysed by nitrite reductase (NADH) large subunit: MycrhN_1464; nitrite reductase (NADH) small subunit: MycrhN_1463.

Further reactions
Ammonia => Hydroxylamine. Ammonia + Oxygen + Ubiquinol <=> Hydroxylamine + H2O + Ubiquinone (R00148, EC 1.14.99.39). Catalysed by methane/ammonia monooxygenase subunit B: MycrhN_3042; methane/ammonia monooxygenase subunit C: MycrhN_3040.
Nitric oxide => Nitrous oxide. 2 Nitric oxide + 2 Ferrocytochrome c + 2 H+ <=> Nitrous oxide + 2 Ferricytochrome c + H2O (R00294, EC 1.7.2.5). Catalysed by nitric oxide reductase subunit B: MycrhN_0866.

Modules complete in this genome
Dissimilatory nitrate reduction, nitrate => ammonia (M00530)
